Threonine and Lysine Metabolism in an organism or community that the file does not name
Subsystem of P3_C9 (Mvgnu/glyclact), a genome-scale metabolic model of an organism or community that the file does not name. It holds 17 reactions and 22 genes.
The model file names no subsystems; reactions are grouped by the subsystem or pathway that their identifiers have in BiGG, VMH, KEGG or MetaCyc, so a group may be only a fragment of its pathway.

- L-Aspartate + ATP <-> 4-Phospho-L-aspartate + ADP in the cytosol. Aspartate kinase (EC 2.7.2.4), encoded by ANFKBPLA_00076.
- L-Aspartate 4-semialdehyde + NADP+ + Phosphate <-> 4-Phospho-L-aspartate + H+ + NADPH in the cytosol. Aspartate-semialdehyde dehydrogenase (EC 1.2.1.11), encoded by ANFKBPLA_01543.
- L-Allo-threonine + NADP+ <-> L-2-Amino-3-oxobutanoate + H+ + NADPH in the cytosol. L-allo-threonine dehydrogenase (EC 1.1.1.381), encoded by ANFKBPLA_01357 or ANFKBPLA_02021.
- L-Homoserine + NADP+ <-> L-Aspartate 4-semialdehyde + H+ + NADPH in the cytosol. Homoserine dehydrogenase (NADPH) (EC 1.1.1.3), encoded by ANFKBPLA_01036.
- L-Aspartate 4-semialdehyde + Pyruvate -> 2,3-Dihydrodipicolinate + 2 H2O + H+ in the cytosol. Dihydrodipicolinate synthase, encoded by ANFKBPLA_00052 or ANFKBPLA_02851 or ANFKBPLA_02859.
- 2,3-Dihydrodipicolinate + H+ + NADPH -> NADP+ + 2,3,4,5-Tetrahydrodipicolinate in the cytosol. Dihydrodipicolinate reductase (NADPH) (EC 1.3.1.26), encoded by ANFKBPLA_01563.
- H2O + Succinyl-CoA + 2,3,4,5-Tetrahydrodipicolinate -> CoA + N-Succinyl-2-L-amino-6-oxoheptanedioate in the cytosol. Tetrahydrodipicolinate succinylase (EC 2.3.1.117), encoded by ANFKBPLA_00749.
- 2-Oxoglutarate + N-Succinyl-LL-2,6-diaminoheptanedioate <-> L-Glutamate + N-Succinyl-2-L-amino-6-oxoheptanedioate in the cytosol. Succinyldiaminopimelate transaminase (EC 2.6.1.17), encoded by ANFKBPLA_01759 or ANFKBPLA_02538.
- ATP + L-Homoserine -> ADP + H+ + O-Phospho-L-homoserine in the cytosol. Homoserine kinase (EC 2.7.1.39), encoded by ANFKBPLA_02232.
- H2O + O-Phospho-L-homoserine -> Phosphate + L-Threonine in the cytosol. Threonine synthase (EC 4.2.3.1), encoded by ANFKBPLA_01330.
- L-Threonine -> Acetaldehyde + Glycine in the cytosol. Threonine aldolase (EC 4.1.2.48, 4.1.2.5), encoded by ANFKBPLA_01645.
- H2O + N-Succinyl-LL-2,6-diaminoheptanedioate -> LL-2,6-Diaminoheptanedioate + Succinate in the cytosol. Succinyl-diaminopimelate desuccinylase (EC 3.5.1.18), encoded by ANFKBPLA_00750 or ANFKBPLA_02018 or ANFKBPLA_02846.
- LL-2,6-Diaminoheptanedioate <-> Meso-2,6-Diaminoheptanedioate in the cytosol. Diaminopimelate epimerase (EC 5.1.1.7), encoded by ANFKBPLA_02025.
- Meso-2,6-Diaminoheptanedioate + H+ -> CO2 + L-Lysine in the cytosol. Diaminopimelate decarboxylase (EC 4.1.1.20), encoded by ANFKBPLA_01399.
- L-Lysine <-> (3S)-3,6-Diaminohexanoate in the cytosol. Lysine 2,3-aminomutase (EC 5.4.3.2), encoded by ANFKBPLA_00562.
- H+ + L-Lysine -> 1,5-Diaminopentane + CO2 in the cytosol. Lysine decarboxylase (EC 4.1.1.18), encoded by ANFKBPLA_01587.
- L-Allo-threonine -> Acetaldehyde + Glycine in the cytosol. L-allo-Threonine Aldolase, encoded by ANFKBPLA_01645.

Genes: ANFKBPLA_01543, ANFKBPLA_00076, ANFKBPLA_01357, ANFKBPLA_02021, ANFKBPLA_01399, ANFKBPLA_02025, ANFKBPLA_01563, ANFKBPLA_00052, ANFKBPLA_02851, ANFKBPLA_02859, ANFKBPLA_01036, ANFKBPLA_02232, ANFKBPLA_00562, ANFKBPLA_01587, ANFKBPLA_00750, ANFKBPLA_02018, ANFKBPLA_02846, ANFKBPLA_01759, ANFKBPLA_02538, ANFKBPLA_00749, ANFKBPLA_01645, ANFKBPLA_01330